Folate biosynthesis in Streptococcus dysgalactiae subsp. equisimilis
Subsystem of 119602.564 (emmamglass/PATHGENN), a genome-scale metabolic model of Streptococcus dysgalactiae subsp. equisimilis. It holds 13 reactions and 10 genes.
The model file names no subsystems; reactions are grouped by the subsystem or pathway that their identifiers have in BiGG, VMH, KEGG or MetaCyc, so a group may be only a fragment of its pathway.
Identifiers like sdq:SDSE167_0957 are KEGG genes, often of other species, which seem to stand in for this genome's matching genes.

reaction | equation | compartment | EC | gene rule | PMID
rxn00302_c: Gtp 8,9-Hydrolase | H2O + GTP → Formamidopyrimidine nucleoside triphosphate + H+ | cytosol | 3.5.4.16 | sdq:SDSE167_0957 or fnf:BSQ88_09570 | -
rxn03419_c: Formamidopyrimidine Nucleoside Triphosphate Amidohydrolase | H2O + Formamidopyrimidine nucleoside triphosphate ⇌ Formate + 2,5-Diaminopyrimidine nucleoside triphosphate + H+ | cytosol | 3.5.4.16 | sdq:SDSE167_0957 or fnf:BSQ88_09570 | -
rxn03421_c: 2,5-Diaminopyrimidine Nucleoside Triphosphate Mutase | 2,5-Diaminopyrimidine nucleoside triphosphate ⇌ 2,5-Diamino-6-(5'-triphosphoryl-3',4'-trihydroxy-2'-oxopentyl)- amino-4-oxopyrimidine | cytosol | 3.5.4.16 | sdq:SDSE167_0957 or fnf:BSQ88_09570 | -
rxn03174_c: 2-Amino-4-Hydroxy-6-(Erythro-1,2,3-Trihydroxypropyl) Dihydropteridine Triphosphate Hydrolase | 2,5-Diamino-6-(5'-triphosphoryl-3',4'-trihydroxy-2'-oxopentyl)- amino-4-oxopyrimidine → 7,8-Dihydroneopterin 3'-triphosphate + H2O | cytosol | 3.5.4.16 | sdq:SDSE167_0957 or fnf:BSQ88_09570 | -
rxn03173_c: Dihydroneopterin triphosphate pyrophosphatase | H2O + 7,8-Dihydroneopterin 3'-triphosphate → Dihydroneopterin phosphate + PPi + H+ | cytosol | 3.6.1.-, 3.6.1.67 | fre:Franean1_4065 | -
rxn30368_c: Dihydroneopterin Aldolase | Dihydroneopterin ⇌ Glycolaldehyde + 6-hydroxymethyl dihydropterin | cytosol | 4.1.2.25 | sds:SDEG_0863 | -
rxn30396_c: 2-amino-4-hydroxy-6-hydroxymethyldihydropteridine diphosphokinase | 6-hydroxymethyl dihydropterin + ATP ⇌ 2-Amino-4-hydroxy-6-hydroxymethyl-7-8-dihydropteridinediphosphate + AMP + 2 H+ | cytosol | 2.7.6.3 | sds:SDEG_0864 | -
rxn30380_c: (2-amino-4-hydroxy-7,8-dihydropteridin-6-yl)methyl-diphosphate:4-aminobenzoate 2-amino-4-hydroxydihydropteridine-6-methenyltransferase | ABEE + 2-Amino-4-hydroxy-6-hydroxymethyl-7-8-dihydropteridinediphosphate → PPi + Dihydropteroate | cytosol | 2.5.1.15 | sdc:SDSE_0898 | -
rxn19488_c: 7,8-dihydrofolate synthetase | Dihydropteroate + ATP + L-Glutamate → ADP + Phosphate + H+ + Dihydrofolate | cytosol | 6.3.2.12, 6.3.2.17 | sdg:SDE12394_04200 or sdg:SDE12394_04865 | -
rxn30369_c: 2-Amino-4-hydroxy-6-hydroxymethyl-7,8-dihydropteridine:4- | ABEE + 6-hydroxymethyl dihydropterin ⇌ H2O + Dihydropteroate | cytosol | 2.5.1.15 | sdc:SDSE_0898 | -
rxn24829_c: Molybdenum Cofactor Biosynthesis Protein 1 | H2O + GTP → 8-amino-2,12,12-trihydroxy-4,4a,5a,6,9,10,11,11a,12,12a-decahydro-[1,3,2]dioxaphosphinino[4',5':5,6]pyrano[3,2-g]pteridine 2-oxide + PPi + H+ | cytosol | 4.1.99.18 | mtuh:I917_06110 | -
rxn20499_c: Aminodeoxychorismate Synthase | L-Glutamine + Chorismate ⇌ ADC + L-Glutamate | cytosol | 2.6.1.85 | sds:SDEG_0217 | -
rxn19071_c: Aminodeoxychorismate Lyase | ADC → Pyruvate + H+ + ABEE | cytosol | 4.1.3.38 | sds:SDEG_0217 | -

Genes: sdq:SDSE167_0957, fnf:BSQ88_09570, sds:SDEG_0864, sdg:SDE12394_04200, sdg:SDE12394_04865, sds:SDEG_0863, sdc:SDSE_0898, mtuh:I917_06110, sds:SDEG_0217, fre:Franean1_4065